Inositol phosphate metabolism in Escherichia coli 96 0932
Subsystem of AGORA2 Escherichia coli 96 0932, a genome-scale metabolic model of Escherichia coli 96 0932, version 2.01. It holds 11 reactions and 10 genes.

1. 1-Phosphatidyl-1D-Myo-Inositol-3, 4-Bisphosphate 4-Phosphohydrolase (HMR_6549), EC 3.1.3.66
   H2O + 1-phosphatidyl-1D-myo-inositol 3,4-bisphosphate(5-) => 1-phosphatidyl-1D-myo-inositol 3-phosphate(3-) + phosphate  (cytosol)
   Genes: EC960932_RS24225

2. Inositol-1, 4, 5-Trisphosphate 3-Kinase (MI145PK)
   ATP + 1D-myo-inositol 1,4,5-trisphosphate(6-) => ADP + H+ + 1D-myo-inositol 1,3,4,5-tetrakisphosphate(8-)  (cytosol)
   Genes: EC960932_RS10835 or WP_000570541.1

3. Inositol-1, 3, 4, 5-Trisphosphate 5-Phosphatase (MI1345PP)
   H2O + 1D-myo-inositol 1,3,4,5-tetrakisphosphate(8-) => 1D-myo-inositol 1,3,4-trisphosphate(6-) + phosphate  (cytosol)
   Genes: WP_000589487.1

4. Inositol-1, 4, 5-Trisphosphate 5-Phosphatase (MI145PP)
   H2O + 1D-myo-inositol 1,4,5-trisphosphate(6-) => (1R,2R,3R,4R,5R,6S)-2,3,5,6-tetrahydroxy-4-(phosphonatooxy)cyclohexyl phosphate + phosphate  (cytosol)
   Genes: WP_000589487.1

5. Myo-Inositol 1-Phosphatase (MI1PP), EC 3.1.3.25
   H2O + 1D-myo-inositol 1-phosphate(2-) => myo-inositol + phosphate  (cytosol)
   Genes: EC960932_RS08785

6. Inositol-3, 4-Bisphosphate 4-Phosphatase (MI34PP), EC 3.1.3.66
   H2O + 1D-myo-Inositol 3,4-bisphosphate => 1D-myo-inositol 3-phosphate(2-) + phosphate  (cytosol)
   Genes: EC960932_RS24225

7. Myo-Inositol 3-Phosphatase (MI3PP), EC 3.1.3.25
   H2O + 1D-myo-inositol 3-phosphate(2-) => myo-inositol + phosphate  (cytosol)
   Genes: EC960932_RS08785

8. Myo-Inositol 4-Phosphatase (MI4PP), EC 3.1.3.25
   H2O + 1D-myo-inositol 4-phosphate(2-) => myo-inositol + phosphate  (cytosol)
   Genes: EC960932_RS08785

9. myo-Inositol-hexakisphosphate 6-phosphohydrolase (MINOHPPH)
   H2O + myo-inositol hexakisphosphate(12-) <=> myo-inositol 1,3,4,5,6-pentakisphosphate(10-) + phosphate  (cytosol)
   Genes: EC960932_RS23480 or WP_001132955.1

10. Phosphatidylinositol-3,4,5-trisphosphate 3-phosphohydrolase (PITPPH)
   H2O + 1-phosphatidyl-1D-myo-inositol 3,4,5-trisphosphate(7-) <=> phosphatidylinositol 4,5-bisphosphate + phosphate  (cytosol)
   Genes: WP_000491488.1

11. ATP:1-phosphatidyl-1D-myo-inositol-4-phosphate 5-phosphotransferase (PMIPPT)
   ATP + 1-phosphatidyl-1D-myo-inositol 4-phosphate(3-) <=> ADP + H+ + phosphatidylinositol 4,5-bisphosphate  (cytosol)
   Genes: WP_000193393.1 or WP_000818618.1

Genes: EC960932_RS24225, WP_000589487.1, EC960932_RS10835, WP_000570541.1, EC960932_RS08785, EC960932_RS23480, WP_001132955.1, WP_000491488.1, WP_000193393.1, WP_000818618.1